De Novo Triacylglycerol Biosynthesis TG(18:0/18:2(9Z,12Z)/24:1(15Z)) (SMP0074636, PW075652)

Organism: Bos taurus
Category: Metabolic

Summary
A triglyceride (TG, triacylglycerol, TAG, or triacylglyceride) is an ester derived from glycerol and three fatty acids. Triglycerides are the main constituents of body fat in humans and other animals, as well as vegetable fat. They are also present in the blood to enable the bidirectional transference of adipose fat and blood glucose from the liver, and are a major component of human skin oils (Wikipedia). De novo biosynthesis of triglycerides is also known as the phosphatidic acid pathway, and it is mainly associated with the liver and adipose tissue. All membrane-localized enzymes are coloured dark green in the image. First, dihydroxyacetone phosphate (or glycerone phosphate) from glycolysis is used by the cytosolic enzyme glycerol-3-phosphate dehydrogenase [NAD(+)] to synthesize sn-glycerol 3-phosphate. Second, the mitochondrial outer membrane enzyme glycerol-3-phosphate acyltransferase esterifies an acyl-group to the sn-1 position of sn-glycerol 3-phosphate to form 1-acyl-sn-glycerol 3-phosphate (lysophosphatidic acid or LPA). The next three steps are localized to the endoplasmic reticulum membrane. The enzyme 1-acyl-sn-glycerol-3-phosphate acyltransferase converts LPA into phosphatidic acid (1,2-diacyl-sn-glycerol 3-phosphate) by esterifying an acyl-group to the sn-2 position of the glycerol backbone. Next, magnesium-dependent phosphatidate phosphatase catalyzes the conversion of phosphatidic acid into diacylglycerol. Last, the enzyme diacylglycerol O-acyltransferase synthesizes triacylglycerol from diacylglycerol and a fatty acyl-CoA.

Reactions
1. NADH + Dihydroxyacetone phosphate + Hydrogen Ion => NAD + Glycerol 3-phosphate; enzyme: Glycerol-3-phosphate dehydrogenase [NAD(+)], cytoplasmic (GPD1)
2. Stearoyl-CoA + Glycerol 3-phosphate => Coenzyme A + LPA(18:0/0:0); enzyme: Dihydroxyacetone phosphate acyltransferase (GNPAT)
3. Transport: LPA(18:0/0:0) [Mitochondrial Outer Membrane] => LPA(18:0/0:0) [Endoplasmic Reticulum Membrane]
4. Linoleoyl-CoA + LPA(18:0/0:0) => Coenzyme A + PA(18:0/18:2(9Z,12Z)); enzyme: 1-acyl-sn-glycerol-3-phosphate acyltransferase alpha (AGPAT1)
5. Water + PA(18:0/18:2(9Z,12Z)) => DG(18:0/18:2(9Z,12Z)/0:0) + Phosphate; enzyme: Lipin 1 (LPIN1)
6. DG(18:0/18:2(9Z,12Z)/0:0) + Nervonoyl-CoA => Coenzyme A + TG(18:0/18:2(9Z,12Z)/24:1(15Z)); enzyme: Diacylglycerol O-acyltransferase 1 (DGAT1)

Linked pathways
Glycolysis via Dihydroxyacetone phosphate

Proteins
Glycerol-3-phosphate dehydrogenase [NAD(+)], cytoplasmic (GPD1, Q5EA88); Dihydroxyacetone phosphate acyltransferase (GNPAT, A4IF87); Lipin 1 (LPIN1, E1BPE8); Diacylglycerol O-acyltransferase 1 (DGAT1, Q8MK44); 1-acyl-sn-glycerol-3-phosphate acyltransferase alpha (AGPAT1, Q95JH2)

Metabolites
Coenzyme A; DG(18:0/18:2(9Z,12Z)/0:0); Dihydroxyacetone phosphate; Glycerol 3-phosphate; Hydrogen Ion; LPA(18:0/0:0); Linoleoyl-CoA; NAD; NADH; Nervonoyl-CoA; PA(18:0/18:2(9Z,12Z)); Phosphate; Stearoyl-CoA; TG(18:0/18:2(9Z,12Z)/24:1(15Z)); Water